Transport, extracellular in Streptococcus agalactiae CCUG 49072 (part 1 of 3)
Subsystem of AGORA2 Streptococcus agalactiae CCUG 49072, a genome-scale metabolic model of Streptococcus agalactiae CCUG 49072, version 2.01. It holds 474 reactions and 127 genes.

1. Transport of D-Glucuronate (in),1-hydroxy S-ibuprofen-glucuronide
   1-hydroxy S-ibuprofen-glucuronide [extracellular space] → 1-hydroxy S-ibuprofen-glucuronide [cytosol]
   Genes: 1105269.3.1521_58.peg

2. beta-glucuronidase reaction product export,1-hydroxy S-ibuprofen
   1-hydroxy S-ibuprofen [cytosol] → 1-hydroxy S-ibuprofen [extracellular space]

3. transport of D-Glucuronate 1-OH-midazolam-glucuronide
   1-OH-midazolam-glucuronide [extracellular space] → 1-OH-midazolam-glucuronide [cytosol]
   Genes: 1105269.3.1521_58.peg

4. beta-glucuronidase reaction product export 1-OH-midazolam
   1-OH-midazolam [cytosol] → 1-OH-midazolam [extracellular space]

5. transport of D-Glucuronate 2-hydroxy-atorvastatin-acyl-glucuronide
   2-hydroxy-atorvastatin-acyl-glucuronide [extracellular space] → 2-hydroxy-atorvastatin-acyl-glucuronide [cytosol]
   Genes: 1105269.3.1521_58.peg

6. beta-glucuronidase reaction product export 2-hydroxy-atorvastatin-acid / ortho-hydroxy-atorvastatin acid
   2-hydroxy-atorvastatin-acid / ortho-hydroxy-atorvastatin acid [cytosol] → 2-hydroxy-atorvastatin-acid / ortho-hydroxy-atorvastatin acid [extracellular space]

7. transport of D-Glucuronate 2-hydroxy-atorvastatin-lactone-glucuronide
   2-hydroxy-atorvastatin-lactone-glucuronide [extracellular space] → 2-hydroxy-atorvastatin-lactone-glucuronide [cytosol]
   Genes: 1105269.3.1521_58.peg

8. beta-glucuronidase reaction product export 2-hydroxy-atorvastatin-lactone / ortho-hydroxy-atorvastatin lactone
   2-hydroxy-atorvastatin-lactone / ortho-hydroxy-atorvastatin lactone [cytosol] → 2-hydroxy-atorvastatin-lactone / ortho-hydroxy-atorvastatin lactone [extracellular space]

9. Transport of D-Glucuronate (in),2-hydroxy S-ibuprofen-glucuronide
   2-hydroxy S-ibuprofen-glucuronide [extracellular space] → 2-hydroxy S-ibuprofen-glucuronide [cytosol]
   Genes: 1105269.3.1521_58.peg

10. beta-glucuronidase reaction product export,2-hydroxy-S-ibuprofen
   2-hydroxy-S-ibuprofen [cytosol] → 2-hydroxy-S-ibuprofen [extracellular space]

11. transport of D-Glucuronate 2-Hydroxy Carbamazepine Glucuronide
   2-Hydroxy Carbamazepine Glucuronide [extracellular space] → 2-Hydroxy Carbamazepine Glucuronide [cytosol]
   Genes: 1105269.3.1521_58.peg

12. beta-glucuronidase reaction product export 2-Hydroxycarbamazepine
   2-Hydroxycarbamazepine [cytosol] → 2-Hydroxycarbamazepine [extracellular space]

13. transport of D-Glucuronate 2-Hydroxymetronidazole Glucuronide
   2-Hydroxymetronidazole Glucuronide [extracellular space] → 2-Hydroxymetronidazole Glucuronide [cytosol]
   Genes: 1105269.3.1521_58.peg

14. beta-glucuronidase reaction product export 2-Hydroxymetronidazole
   2-Hydroxymetronidazole [cytosol] → 2-Hydroxymetronidazole [extracellular space]

15. Transport of D-Glucuronate (in),3-hydroxy S-ibuprofen-glucuronide
   3-hydroxy S-ibuprofen-glucuronide [extracellular space] → 3-hydroxy S-ibuprofen-glucuronide [cytosol]
   Genes: 1105269.3.1521_58.peg

16. beta-glucuronidase reaction product export,3-hydroxy S-ibuprofen
   3-hydroxy S-ibuprofen [cytosol] → 3-hydroxy S-ibuprofen [extracellular space]

17. beta-glucuronidase reaction product export 3-methoxy-acetaminophen
   3-methoxy-acetaminophen [cytosol] → 3-methoxy-acetaminophen [extracellular space]

18. transport of D-Glucuronate 3-Hydroxy Carbamazepine Glucuronide
   3-Hydroxy Carbamazepine Glucuronide [extracellular space] → 3-Hydroxy Carbamazepine Glucuronide [cytosol]
   Genes: 1105269.3.1521_58.peg

19. beta-glucuronidase reaction product export 3-Hydroxycarbamazepine
   3-Hydroxycarbamazepine [cytosol] → 3-Hydroxycarbamazepine [extracellular space]

20. transport of D-Glucuronate 3-Hydroxydesloratadine Glucuronide
   3-Hydroxydesloratadine Glucuronide [extracellular space] → 3-Hydroxydesloratadine Glucuronide [cytosol]
   Genes: 1105269.3.1521_58.peg

21. beta-glucuronidase reaction product export 3-Hydroxydesloratadine
   3-Hydroxydesloratadine [cytosol] → 3-Hydroxydesloratadine [extracellular space]

22. transport of D-Glucuronate 3-Hydroxy N-Desethylamiodarone Glucuronide (3-Hydroxy_MDEA_Glc) (M15)
   3-Hydroxy N-Desethylamiodarone Glucuronide (3-Hydroxy_MDEA_Glc) (M15) [extracellular space] → 3-Hydroxy N-Desethylamiodarone Glucuronide (3-Hydroxy_MDEA_Glc) (M15) [cytosol]
   Genes: 1105269.3.1521_58.peg

23. beta-glucuronidase reaction product export 3-Hydroxy N-Desethylamiodarone (3-Hydroxy_MDEA) (M8)
   3-Hydroxy N-Desethylamiodarone (3-Hydroxy_MDEA) (M8) [cytosol] → 3-Hydroxy N-Desethylamiodarone (3-Hydroxy_MDEA) (M8) [extracellular space]

24. transport of D-Glucuronate 3-Hydroxymorphinan O-Glucuronide
   3-Hydroxymorphinan O-Glucuronide [extracellular space] → 3-Hydroxymorphinan O-Glucuronide [cytosol]
   Genes: 1105269.3.1521_58.peg

25. beta-glucuronidase reaction product export 3-Hydroxymorphinan
   3-Hydroxymorphinan [cytosol] → 3-Hydroxymorphinan [extracellular space]

26. transport of D-Glucuronate 4-Dehydroxytempol 1-O-Glucuronide
   4-Dehydroxytempol 1-O-Glucuronide [extracellular space] → 4-Dehydroxytempol 1-O-Glucuronide [cytosol]
   Genes: 1105269.3.1521_58.peg

27. beta-glucuronidase reaction product export 4-Dehydroxytempol
   4-Dehydroxytempol [cytosol] → 4-Dehydroxytempol [extracellular space]

28. transport of D-Glucuronate 4-OH-midazolam-glucuronide
   4-OH-midazolam-glucuronide [extracellular space] → 4-OH-midazolam-glucuronide [cytosol]
   Genes: 1105269.3.1521_58.peg

29. beta-glucuronidase reaction product export 4-OH-midazolam
   4-OH-midazolam [cytosol] → 4-OH-midazolam [extracellular space]

30. transport of D-Glucuronate 4-Hydroxydiclofenac Glucuronide
   4-Hydroxydiclofenac Glucuronide [extracellular space] → 4-Hydroxydiclofenac Glucuronide [cytosol]
   Genes: 1105269.3.1521_58.peg

31. beta-glucuronidase reaction product export 4-Hydroxydiclofenac
   4-Hydroxydiclofenac [cytosol] → 4-Hydroxydiclofenac [extracellular space]

32. transport of D-Glucuronate 4-Hydroxybenzyl Ketoprofen Glucuronide
   4-Hydroxybenzyl Ketoprofen Glucuronide [extracellular space] → 4-Hydroxybenzyl Ketoprofen Glucuronide [cytosol]
   Genes: 1105269.3.1521_58.peg

33. beta-glucuronidase reaction product export 4-Hydroxybenzyl Ketoprofen
   4-Hydroxybenzyl Ketoprofen [cytosol] → 4-Hydroxybenzyl Ketoprofen [extracellular space]

34. transport of D-Glucuronate 4-Hydroxy Levamisole Glucuronide
   4-Hydroxy Levamisole Glucuronide [extracellular space] → 4-Hydroxy Levamisole Glucuronide [cytosol]
   Genes: 1105269.3.1521_58.peg

35. beta-glucuronidase reaction product export 4-Hydroxy Levamisole (M1)
   4-Hydroxy Levamisole (M1) [cytosol] → 4-Hydroxy Levamisole (M1) [extracellular space]

36. transport of D-Glucuronate 4-Hydroxymethamphetamine Glucuronide
   4-Hydroxymethamphetamine Glucuronide [extracellular space] → 4-Hydroxymethamphetamine Glucuronide [cytosol]
   Genes: 1105269.3.1521_58.peg

37. beta-glucuronidase reaction product export 4-Hydroxymethamphetamine
   4-Hydroxymethamphetamine [cytosol] → 4-Hydroxymethamphetamine [extracellular space]

38. transport of D-Glucuronate 4-Hydroxypropranolol Glucuronide
   4-Hydroxypropranolol Glucuronide [extracellular space] → 4-Hydroxypropranolol Glucuronide [cytosol]
   Genes: 1105269.3.1521_58.peg

39. beta-glucuronidase reaction product export 4-Hydroxypropanolol
   4-Hydroxypropanolol [cytosol] → 4-Hydroxypropanolol [extracellular space]

40. transport of D-Glucuronate 4-Hydroxy Triazolam Glucuronide
   4-Hydroxy Triazolam Glucuronide [extracellular space] → 4-Hydroxy Triazolam Glucuronide [cytosol]
   Genes: 1105269.3.1521_58.peg

41. beta-glucuronidase reaction product export 4-Hydroxytriazolam
   4-Hydroxytriazolam [cytosol] → 4-Hydroxytriazolam [extracellular space]

42. transport of D-Glucuronate 4-Hydroxyvoriconazole Glucuronide
   4-Hydroxyvoriconazole Glucuronide [extracellular space] → 4-Hydroxyvoriconazole Glucuronide [cytosol]
   Genes: 1105269.3.1521_58.peg

43. beta-glucuronidase reaction product export 4-Hydroxyvoriconazole
   4-Hydroxyvoriconazole [cytosol] → 4-Hydroxyvoriconazole [extracellular space]

44. transport of D-Glucuronate 5-hydroxy-fluvastatin-glucuronide
   5-hydroxy-fluvastatin-glucuronide [extracellular space] → 5-hydroxy-fluvastatin-glucuronide [cytosol]
   Genes: 1105269.3.1521_58.peg

45. beta-glucuronidase reaction product export 5-hydroxy-fluvastatin
   5-hydroxy-fluvastatin [cytosol] → 5-hydroxy-fluvastatin [extracellular space]

46. transport of D-Glucuronate 5-Hydroxy-Sulfapyridine-O-Glucuronide
   5-Hydroxy-Sulfapyridine-O-Glucuronide [extracellular space] → 5-Hydroxy-Sulfapyridine-O-Glucuronide [cytosol]
   Genes: 1105269.3.1521_58.peg

47. beta-glucuronidase reaction product export 5-Hydroxy-Sulfapyridine
   5-Hydroxy-Sulfapyridine [cytosol] → 5-Hydroxy-Sulfapyridine [extracellular space]

48. transport of D-Glucuronate 6-beta-OH-gliclazide-glucuronide
   6-beta-OH-gliclazide-glucuronide [extracellular space] → 6-beta-OH-gliclazide-glucuronide [cytosol]
   Genes: 1105269.3.1521_58.peg

49. beta-glucuronidase reaction product export 6-beta-OH-gliclazide
   6-beta-OH-gliclazide [cytosol] → 6-beta-OH-gliclazide [extracellular space]

50. transport of D-Glucuronate 6-hydroxy-fluvastatin-glucuronide
   6-hydroxy-fluvastatin-glucuronide [extracellular space] → 6-hydroxy-fluvastatin-glucuronide [cytosol]
   Genes: 1105269.3.1521_58.peg

51. beta-glucuronidase reaction product export 6-hydroxy-fluvastatin
   6-hydroxy-fluvastatin [cytosol] → 6-hydroxy-fluvastatin [extracellular space]

52. Transport of D-Glucuronate (in),7-beta-OH-gliclazide-glucuronide
   7-beta-OH-gliclazide-glucuronide [extracellular space] → 7-beta-OH-gliclazide-glucuronide [cytosol]
   Genes: 1105269.3.1521_58.peg

53. beta-glucuronidase reaction product export,7-beta-OH-gliclazide
   7-beta-OH-gliclazide [cytosol] → 7-beta-OH-gliclazide [extracellular space]

54. transport of D-Glucuronate 7-hydroxy-Efavirenz Glucuronide
   7-hydroxy-Efavirenz Glucuronide [extracellular space] → 7-hydroxy-Efavirenz Glucuronide [cytosol]
   Genes: 1105269.3.1521_58.peg

55. beta-glucuronidase reaction product export 7-hydroxy-Efavirenz
   7-hydroxy-Efavirenz [cytosol] → 7-hydroxy-Efavirenz [extracellular space]

56. transport of D-Glucuronate 8 14-Dihydroxyefavirenz Glucuronide
   8,14-Dihydroxyefavirenz Glucuronide [extracellular space] → 8,14-Dihydroxyefavirenz Glucuronide [cytosol]
   Genes: 1105269.3.1521_58.peg

57. beta-glucuronidase reaction product export 8 14-Dihydroxyefavirenz
   8,14-Dihydroxyefavirenz [cytosol] → 8,14-Dihydroxyefavirenz [extracellular space]

58. transport of D-Glucuronate 8-hydroxy-Efavirenz Glucuronide
   8-hydroxy-Efavirenz Glucuronide [extracellular space] → 8-hydroxy-Efavirenz Glucuronide [cytosol]
   Genes: 1105269.3.1521_58.peg

59. beta-glucuronidase reaction product export 8-hydroxy-Efavirenz
   8-hydroxy-Efavirenz [cytosol] → 8-hydroxy-Efavirenz [extracellular space]

60. Acetaldehyde Reversible Transport
   Acetaldehyde [extracellular space] ⇌ Acetaldehyde [cytosol]
   MetaNetX MNXR95212

61. N-acetylglucosamine transport via proton symport irreversible
   N-acetyl-D-glucosamine [extracellular space] + H+ [extracellular space] → N-acetyl-D-glucosamine [cytosol] + H+ [cytosol]

62. N-Acetyl-D-glucosamine transport via PEP:Pyr PTS, EC 2.7.1.69
   N-acetyl-D-glucosamine [extracellular space] + Phosphoenolpyruvate [cytosol] → N-acetyl-D-glucosamine 6-phosphate(2-) [cytosol] + Pyruvate [cytosol]
   Genes: SAG0077_RS112635 and unknown genes
   MetaNetX MNXR81468

63. transport of D-Glucuronate Acetaminophen glucuronide
   Acetaminophen glucuronide [extracellular space] → Acetaminophen glucuronide [cytosol]
   Genes: 1105269.3.1521_58.peg

64. transport of D-Glucuronate Acetaminophen Glucuronide
   Acetaminophen Glucuronide [extracellular space] → Acetaminophen Glucuronide [cytosol]
   Genes: 1105269.3.1521_58.peg

65. beta-glucuronidase reaction product export Acetaminophen
   acetaminophen/ paracetamol [cytosol] → acetaminophen/ paracetamol [extracellular space]

66. N-acetylneuraminic acid uptake via ABC transporter
   N-acetylneuraminate [extracellular space] + ATP [cytosol] + H2O [cytosol] → N-acetylneuraminate [cytosol] + ADP [cytosol] + H+ [cytosol] + phosphate [cytosol]

67. R acetoin diffusion
   (R)-Acetoin [extracellular space] ⇌ (R)-Acetoin [cytosol]

68. transport of D-Glucuronate Acetyl 4-Aminobenzoylglycine Glucuronide
   Acetyl 4-Aminobenzoylglycine Glucuronide [extracellular space] → Acetyl 4-Aminobenzoylglycine Glucuronide [cytosol]
   Genes: 1105269.3.1521_58.peg

69. beta-glucuronidase reaction product export Acetyl 4-Aminobenzoylglycine
   Acetyl 4-Aminobenzoylglycine [cytosol] → Acetyl 4-Aminobenzoylglycine [extracellular space]

70. acetate transporter
   Acetate [extracellular space] ⇌ Acetate [cytosol]

71. Adenosylcobalamin transport via ABC system
   Adenosylcobalamin [extracellular space] + ATP [cytosol] + H2O [cytosol] → Adenosylcobalamin [cytosol] + ADP [cytosol] + H+ [cytosol] + phosphate [cytosol]
   Genes: 1105269.3.1581_58.peg
   MetaNetX MNXR79875

72. L-alanyl-L-aspartate transport via ABC system
   L-alanyl-L-aspartate [extracellular space] + ATP [cytosol] + H2O [cytosol] → ADP [cytosol] + L-alanyl-L-aspartate [cytosol] + H+ [cytosol] + phosphate [cytosol]
   Genes: SAG0077_RS114980 or (SAG0077_RS117985 or SAG0077_RS114990) or (SAG0077_RS114985 or SAG0077_RS117990) or (SAG0077_RS113895 or SAG0077_RS115000)
   MetaNetX MNXR66728

73. L-alanyl-L-glutamine transport via ABC system
   L-alanyl-L-glutamine [extracellular space] + ATP [cytosol] + H2O [cytosol] → ADP [cytosol] + L-alanyl-L-glutamine [cytosol] + H+ [cytosol] + phosphate [cytosol]
   Genes: SAG0077_RS114980 or (SAG0077_RS114990 or SAG0077_RS117985) or (SAG0077_RS117990 or SAG0077_RS114985) or (SAG0077_RS115000 or SAG0077_RS113895)
   MetaNetX MNXR66733

74. L-alanyl-L-glutamate transport via ABC system
   L-alanyl-L-glutamate [extracellular space] + ATP [cytosol] + H2O [cytosol] → ADP [cytosol] + L-alanyl-L-glutamate [cytosol] + H+ [cytosol] + phosphate [cytosol]
   Genes: SAG0077_RS114980 or (SAG0077_RS114990 or SAG0077_RS117985) or (SAG0077_RS117990 or SAG0077_RS114985) or (SAG0077_RS113895 or SAG0077_RS115000)
   MetaNetX MNXR27782

75. L-alanylglycine transport via ABC system
   L-alanylglycine [extracellular space] + ATP [cytosol] + H2O [cytosol] → ADP [cytosol] + L-alanylglycine [cytosol] + H+ [cytosol] + phosphate [cytosol]
   Genes: SAG0077_RS114980 or (SAG0077_RS114990 or SAG0077_RS117985) or (SAG0077_RS117990 or SAG0077_RS114985) or (SAG0077_RS115000 or SAG0077_RS113895)
   MetaNetX MNXR66734

76. L-alanyl-L-histidine transport via ABC system
   L-alanyl-L-histidine [extracellular space] + ATP [cytosol] + H2O [cytosol] → ADP [cytosol] + L-alanyl-L-histidine [cytosol] + H+ [cytosol] + phosphate [cytosol]
   Genes: SAG0077_RS114980 or (SAG0077_RS114990 or SAG0077_RS117985) or (SAG0077_RS114985 or SAG0077_RS117990) or (SAG0077_RS113895 or SAG0077_RS115000)
   MetaNetX MNXR66735

77. L-alanyl-L-leucine transport via ABC system
   L-alanyl-L-leucine [extracellular space] + ATP [cytosol] + H2O [cytosol] → ADP [cytosol] + L-alanyl-L-leucine [cytosol] + H+ [cytosol] + phosphate [cytosol]
   Genes: SAG0077_RS114980 or (SAG0077_RS117985 or SAG0077_RS114990) or (SAG0077_RS114985 or SAG0077_RS117990) or (SAG0077_RS113895 or SAG0077_RS115000)
   MetaNetX MNXR66736

78. L-alanyl-L-threonine transport via ABC system
   L-alanyl-L-threonine [extracellular space] + ATP [cytosol] + H2O [cytosol] → ADP [cytosol] + L-alanyl-L-threonine [cytosol] + H+ [cytosol] + phosphate [cytosol]
   Genes: SAG0077_RS114980 or (SAG0077_RS114990 or SAG0077_RS117985) or (SAG0077_RS114985 or SAG0077_RS117990) or (SAG0077_RS115000 or SAG0077_RS113895)
   MetaNetX MNXR79909

79. L-Alanine Reversible Transport via Proton Symport
   L-alanine [extracellular space] + H+ [extracellular space] ⇌ L-alanine [cytosol] + H+ [cytosol]
   MetaNetX MNXR95704

80. transport of D-Glucuronate 4-Hydroxyalprazolam Glucuronide
   4-Hydroxyalprazolam Glucuronide [extracellular space] → 4-Hydroxyalprazolam Glucuronide [cytosol]
   Genes: 1105269.3.1521_58.peg

81. beta-glucuronidase reaction product export 4-Hydroxyalprazolam
   4-Hydroxyalprazolam [cytosol] → 4-Hydroxyalprazolam [extracellular space]

82. transport of D-Glucuronate Alpha-Hydroxyalprazolam Glucuronide
   Alpha-Hydroxyalprazolam Glucuronide [extracellular space] → Alpha-Hydroxyalprazolam Glucuronide [cytosol]
   Genes: 1105269.3.1521_58.peg

83. beta-glucuronidase reaction product export Alpha-Hydroxyalprazolam
   Alpha-Hydroxyalprazolam [cytosol] → Alpha-Hydroxyalprazolam [extracellular space]

84. transport of D-Glucuronate Desmethylalfentanil Glucuronide (AM14 Glucuronide)
   Desmethylalfentanil Glucuronide (AM14 Glucuronide) [extracellular space] → Desmethylalfentanil Glucuronide (AM14 Glucuronide) [cytosol]
   Genes: 1105269.3.1521_58.peg

85. beta-glucuronidase reaction product export Desmethylalfentanil (AM14)
   Desmethylalfentanil (AM14) [cytosol] → Desmethylalfentanil (AM14) [extracellular space]

86. beta-glucuronidase reaction product export AM1c (cyclosporine)
   AM1c (cyclosporine) [cytosol] → AM1c (cyclosporine) [extracellular space]

87. transport of D-Glucuronate AM1c-glucuronide (cyclosporine)
   AM1c-glucuronide (cyclosporine) [extracellular space] → AM1c-glucuronide (cyclosporine) [cytosol]
   Genes: 1105269.3.1521_58.peg

88. transport of D-Glucuronate N-(4-Hydroxyphenyl)Propanamide Glucuronide (AM5 Glucuronide)
   N-(4-Hydroxyphenyl)Propanamide Glucuronide (AM5 Glucuronide) [extracellular space] → N-(4-Hydroxyphenyl)Propanamide Glucuronide (AM5 Glucuronide) [cytosol]
   Genes: 1105269.3.1521_58.peg

89. beta-glucuronidase reaction product export N-(4-Hydroxyphenyl)Propanamide (AM5)
   N-(4-Hydroxyphenyl)Propanamide (AM5) [cytosol] → N-(4-Hydroxyphenyl)Propanamide (AM5) [extracellular space]

90. transport of D-Glucuronate Desmethylnoralfentanil Glucuronide (AM6 Glucuronide)
   Desmethylnoralfentanil Glucuronide (AM6 Glucuronide) [extracellular space] → Desmethylnoralfentanil Glucuronide (AM6 Glucuronide) [cytosol]
   Genes: 1105269.3.1521_58.peg

91. beta-glucuronidase reaction product export Desmethylnoralfentanil (AM6)
   Desmethylnoralfentanil (AM6) [cytosol] → Desmethylnoralfentanil (AM6) [extracellular space]

92. transport of D-Glucuronate Carboxylamiodarone Glucuronide (M19)
   Carboxylamiodarone Glucuronide (M19) [extracellular space] → Carboxylamiodarone Glucuronide (M19) [cytosol]
   Genes: 1105269.3.1521_58.peg

93. beta-glucuronidase reaction product export Carboxylamiodarone (M12)
   Carboxylamiodarone (M12) [cytosol] → Carboxylamiodarone (M12) [extracellular space]

94. transport of D-Glucuronate Amiodarone Glucuronide (M16)
   Amiodarone Glucuronide (M16) [extracellular space] → Amiodarone Glucuronide (M16) [cytosol]
   Genes: 1105269.3.1521_58.peg

95. beta-glucuronidase reaction product export Amiodarone
   Amiodarone [cytosol] → Amiodarone [extracellular space]

96. transport of D-Glucuronate Amantadine M6 Glucuronide
   Amantadine M6 Glucuronide [extracellular space] → Amantadine M6 Glucuronide [cytosol]
   Genes: 1105269.3.1521_58.peg

97. beta-glucuronidase reaction product export Oxidation Product Of M3 M6
   Oxidation Product Of M3 M6 [cytosol] → Oxidation Product Of M3 M6 [extracellular space]

98. transport of D-Glucuronate 4-Aminobenzoylglycine Glucuronide
   4-Aminobenzoylglycine Glucuronide [extracellular space] → 4-Aminobenzoylglycine Glucuronide [cytosol]
   Genes: 1105269.3.1521_58.peg

99. beta-glucuronidase reaction product export 4-Aminobenzoylglycine
   4-Aminobenzoylglycine [cytosol] → 4-Aminobenzoylglycine [extracellular space]

100. arbutin transport via PEP:Pyr PTS
   Arbutin [extracellular space] + Phosphoenolpyruvate [cytosol] → Arbutin 6-phosphate [cytosol] + Pyruvate [cytosol]
   Genes: (SAG0077_RS116245 or SAG0077_RS112790) and unknown gene and (SAG0077_RS116245 or SAG0077_RS112790) and (SAG0077_RS112790 or SAG0077_RS116245) and SAG0077_RS112635
   MetaNetX MNXR27756

101. L-arabinose transport via ABC system, EC 3.6.3.17
   L-arabinose [extracellular space] + ATP [cytosol] + H2O [cytosol] → ADP [cytosol] + L-arabinose [cytosol] + H+ [cytosol] + phosphate [cytosol]
   Genes: SAG0077_RS111195
   MetaNetX MNXR774

102. L-arginine transport via ABC system, EC 3.6.3.21
   L-arginine [extracellular space] + ATP [cytosol] + H2O [cytosol] → ADP [cytosol] + L-arginine [cytosol] + H+ [cytosol] + phosphate [cytosol]
   Genes: 1105269.3.1142_30.peg
   MetaNetX MNXR785

103. Y+Lat2 Utilized Transport
   L-arginine [extracellular space] + Ornithine [cytosol] ⇌ L-arginine [cytosol] + Ornithine [extracellular space]
   Genes: 1105269.3.160.peg or 1105269.3.223.peg
   MetaNetX MNXR30738

104. L arginine transport in via proton symport
   L-arginine [extracellular space] + H+ [extracellular space] → L-arginine [cytosol] + H+ [cytosol]
   MetaNetX MNXR786

105. arsenobetaine transport in via ABC system
   Arsenobetaine [extracellular space] + ATP [cytosol] + H2O [cytosol] → ADP [cytosol] + Arsenobetaine [cytosol] + H+ [cytosol] + phosphate [cytosol]
   Genes: SAG0077_RS116640 and SAG0077_RS116640 and SAG0077_RS116635
   MetaNetX MNXR79898

106. arsenobetaine transport in via proton symport
   Arsenobetaine [extracellular space] + H+ [extracellular space] ⇌ Arsenobetaine [cytosol] + H+ [cytosol]
   Genes: SAG0077_RS114605
   MetaNetX MNXR79899

107. L-asparagine reversible transport via proton symport
   L-asparagine [extracellular space] + H+ [extracellular space] ⇌ L-asparagine [cytosol] + H+ [cytosol]
   MetaNetX MNXR849

108. L-aspartate reversible transport via proton symport
   L-aspartate [extracellular space] + H+ [extracellular space] ⇌ L-aspartate [cytosol] + H+ [cytosol]
   MetaNetX MNXR873

109. beta-glucuronidase reaction product export atorvastatin-acid
   atorvastatin-acid [cytosol] → atorvastatin-acid [extracellular space]

110. transport of D-Glucuronate atorvastatin-acyl-glucuronide / G2
   atorvastatin-acyl-glucuronide / G2 [extracellular space] → atorvastatin-acyl-glucuronide / G2 [cytosol]
   Genes: 1105269.3.1521_58.peg

111. transport of D-Glucuronate atorvastatin-ether-glucuronide -G1
   atorvastatin-ether-glucuronide -G1 [extracellular space] → atorvastatin-ether-glucuronide -G1 [cytosol]
   Genes: 1105269.3.1521_58.peg

112. transport of D-Glucuronate atorvastatin-lactone-ether-glucuronide / G3
   atorvastatin-lactone-ether-glucuronide / G3 [extracellular space] → atorvastatin-lactone-ether-glucuronide / G3 [cytosol]
   Genes: 1105269.3.1521_58.peg

113. beta-glucuronidase reaction product export atorvastatin-lactone
   atorvastatin-lactone [cytosol] → atorvastatin-lactone [extracellular space]

114. transport of D-Glucuronate Bis-(P-Hydroxy-Phenyl)-Pyridyl-2-Methane Glucuronide
   Bis-(P-Hydroxy-Phenyl)-Pyridyl-2-Methane Glucuronide [extracellular space] → Bis-(P-Hydroxy-Phenyl)-Pyridyl-2-Methane Glucuronide [cytosol]
   Genes: 1105269.3.1521_58.peg

115. beta-glucuronidase reaction product export (Bis-(P-Hydroxyphenyl)-Pyridyl-2-Methane
   (Bis-(P-Hydroxyphenyl)-Pyridyl-2-Methane [cytosol] → (Bis-(P-Hydroxyphenyl)-Pyridyl-2-Methane [extracellular space]

116. beta-glucuronidase reaction product export BILR 355
   BILR 355 [cytosol] → BILR 355 [extracellular space]

117. transport of D-Glucuronate BILR M10
   BILR M10 [extracellular space] → BILR M10 [cytosol]
   Genes: 1105269.3.1521_58.peg

118. transport of D-Glucuronate BILR M12
   BILR M12 [extracellular space] → BILR M12 [cytosol]
   Genes: 1105269.3.1521_58.peg

119. beta-glucuronidase reaction product export BILR M14
   BILR M14 [cytosol] → BILR M14 [extracellular space]

120. transport of D-Glucuronate BILR M15
   BILR M15 [extracellular space] → BILR M15 [cytosol]
   Genes: 1105269.3.1521_58.peg

121. transport of D-Glucuronate BILR M16
   BILR M16 [extracellular space] → BILR M16 [cytosol]
   Genes: 1105269.3.1521_58.peg

122. beta-glucuronidase reaction product export BILR M7
   BILR M7 [cytosol] → BILR M7 [extracellular space]

123. transport of D-Glucuronate Bosentan Glucuronide
   Bosentan Glucuronide [extracellular space] → Bosentan Glucuronide [cytosol]
   Genes: 1105269.3.1521_58.peg

124. beta-glucuronidase reaction product export Bosentan
   Bosentan [cytosol] → Bosentan [extracellular space]

125. Biotin transport via ABC system
   ATP [cytosol] + Biotin [extracellular space] + H2O [cytosol] → ADP [cytosol] + Biotin [cytosol] + H+ [cytosol] + phosphate [cytosol]
   Genes: 1105269.3.81_16.peg
   MetaNetX MNXR27598

126. transport of D-Glucuronate Benzoic acid glucuronide
   Benzoic Acid Glucuronide [extracellular space] → Benzoic Acid Glucuronide [cytosol]
   Genes: 1105269.3.1521_58.peg

127. beta-glucuronidase reaction product export Benzoate
   benzoate [cytosol] → benzoate [extracellular space]

128. Transport of D-Glucuronate (in),S-carboxy ibuprofen glucuronide
   S-carboxy ibuprofen glucuronide [extracellular space] → S-carboxy ibuprofen glucuronide [cytosol]
   Genes: 1105269.3.1521_58.peg

129. beta-glucuronidase reaction product export,S-carboxy ibuprofen
   S-carboxy ibuprofen [cytosol] → S-carboxy ibuprofen [extracellular space]

130. Calcium transport via proton antiport, irreversible
   calcium(2+) [extracellular space] + H+ [cytosol] → calcium(2+) [cytosol] + H+ [extracellular space]
   MetaNetX MNXR1036

131. transport of D-Glucuronate Carbamazepine Glucuronide
   Carbamazepine Glucuronide [extracellular space] → Carbamazepine Glucuronide [cytosol]
   Genes: 1105269.3.1521_58.peg

132. beta-glucuronidase reaction product export Carbamazepine
   Carbamazepine [cytosol] → Carbamazepine [extracellular space]

133. transport of D-Glucuronate CD6168 Glucuronide
   CD6168 Glucuronide [extracellular space] → CD6168 Glucuronide [cytosol]
   Genes: 1105269.3.1521_58.peg

134. beta-glucuronidase reaction product export CD6168
   CD6168 [cytosol] → CD6168 [extracellular space]

135. cellobiose transport via PEPPyr PTS
   cellobiose [extracellular space] + Phosphoenolpyruvate [cytosol] → 6-Phospho-beta-D-glucosyl-(1,4)-D-glucose [cytosol] + Pyruvate [cytosol]
   Genes: (SAG0077_RS116470 and SAG0077_RS116460) or SAG0077_RS116465
   MetaNetX MNXR66727

136. L-cysteinylglycine transport via ABC system
   ATP [cytosol] + L-cysteinylglycine [extracellular space] + H2O [cytosol] → ADP [cytosol] + L-cysteinylglycine [cytosol] + H+ [cytosol] + phosphate [cytosol]
   Genes: SAG0077_RS114980 or (SAG0077_RS114990 or SAG0077_RS117985) or (SAG0077_RS117990 or SAG0077_RS114985) or (SAG0077_RS113895 or SAG0077_RS115000)
   MetaNetX MNXR1130

137. transport of D-Glucuronate Chloramphenicol 3-Glucuronide
   Chloramphenicol 3-Glucuronide [extracellular space] → Chloramphenicol 3-Glucuronide [cytosol]
   Genes: 1105269.3.1521_58.peg

138. choline transport via ABC system
   ATP [cytosol] + Choline [extracellular space] + H2O [cytosol] → ADP [cytosol] + Choline [cytosol] + H+ [cytosol] + phosphate [cytosol]
   Genes: SAG0077_RS119060 and SAG0077_RS119065 and SAG0077_RS119055 and SAG0077_RS119070
   MetaNetX MNXR1145

139. Choline ABC transport
   ATP [cytosol] + Choline sulfate [extracellular space] + H2O [cytosol] → ADP [cytosol] + Choline sulfate [cytosol] + H+ [cytosol] + phosphate [cytosol]
   Genes: SAG0077_RS119055 and SAG0077_RS119070 and SAG0077_RS119060 and SAG0077_RS119065
   MetaNetX MNXR1157

140. transport of D-Glucuronate Carboxycelecoxib Glucuronide
   Carboxycelecoxib Glucuronide [extracellular space] → Carboxycelecoxib Glucuronide [cytosol]
   Genes: 1105269.3.1521_58.peg

141. beta-glucuronidase reaction product export Carboxycelecoxib
   Carboxycelecoxib [cytosol] → Carboxycelecoxib [extracellular space]

142. transport of D-Glucuronate Celecoxib Glucuronide
   Celecoxib Glucuronide [extracellular space] → Celecoxib Glucuronide [cytosol]
   Genes: 1105269.3.1521_58.peg

143. beta-glucuronidase reaction product export Celecoxib
   Celecoxib [cytosol] → Celecoxib [extracellular space]

144. beta-glucuronidase reaction product export Clopidogrel Carboxylic Acid
   Clopidogrel Carboxylic Acid [cytosol] → Clopidogrel Carboxylic Acid [extracellular space]

145. transport of D-Glucuronate Clopidogrel Acyl-Beta-D-Glucuronide
   Clopidogrel Acyl-Beta-D-Glucuronide [extracellular space] → Clopidogrel Acyl-Beta-D-Glucuronide [cytosol]
   Genes: 1105269.3.1521_58.peg

146. CO2 Transporter via Diffusion
   CO2 [extracellular space] ⇌ CO2 [cytosol]
   MetaNetX MNXR96810

147. cobalt transport in/out via permease (no H+)
   Co2+ [cytosol] ⇌ Co2+ [extracellular space]
   Genes: SAG0077_RS120315 or SAG0077_RS112380 or SAG0077_RS117135
   MetaNetX MNXR82021

148. L-carnitine transport via ABC system
   ATP [cytosol] + L-Carnitine [extracellular space] + H2O [cytosol] → ADP [cytosol] + L-Carnitine [cytosol] + H+ [cytosol] + phosphate [cytosol]
   Genes: SAG0077_RS119070 and SAG0077_RS119055 and SAG0077_RS119065 and SAG0077_RS119060
   MetaNetX MNXR93923

149. beta-glucuronidase reaction product export cerivastatin-M1
   cerivastatin-M1 [cytosol] → cerivastatin-M1 [extracellular space]

150. beta-glucuronidase reaction product export cerivastatin-M23
   cerivastatin-M23 [cytosol] → cerivastatin-M23 [extracellular space]

151. Crotono-betaine ABC transport
   ATP [cytosol] + crotonobetaine [extracellular space] + H2O [cytosol] → ADP [cytosol] + crotonobetaine [cytosol] + H+ [cytosol] + phosphate [cytosol]
   Genes: SAG0077_RS116635 and SAG0077_RS116640 and SAG0077_RS116640
   MetaNetX MNXR1315

152. transport of D-Glucuronate cerivastatin-M1-glucuronide
   cerivastatin-M1-glucuronide [extracellular space] → cerivastatin-M1-glucuronide [cytosol]
   Genes: 1105269.3.1521_58.peg

153. transport of D-Glucuronate cerivastatin-M23-glucuronide
   cerivastatin-M23-glucuronide [extracellular space] → cerivastatin-M23-glucuronide [cytosol]
   Genes: 1105269.3.1521_58.peg

154. L-cysteine transport via ABC system, EC 3.6.3.21
   ATP [cytosol] + L-cysteine [extracellular space] + H2O [cytosol] → ADP [cytosol] + L-cysteine [cytosol] + H+ [cytosol] + phosphate [cytosol]
   Genes: 1105269.3.656_19.peg or 1105269.3.892_20.peg or 1105269.3.893_19.peg
   MetaNetX MNXR1366

155. transport of D-Glucuronate Deaminated Amiodarone Glucuronide (M14)
   Deaminated Amiodarone Glucuronide (M14) [extracellular space] → Deaminated Amiodarone Glucuronide (M14) [cytosol]
   Genes: 1105269.3.1521_58.peg

156. beta-glucuronidase reaction product export Deaminated Amiodarone (M5)
   Deaminated Amiodarone (M5) [cytosol] → Deaminated Amiodarone (M5) [extracellular space]

157. diacetyl transport out via proton antiport
   Diacetyl [cytosol] + H+ [extracellular space] → Diacetyl [extracellular space] + H+ [cytosol]

158. M-diaminopimelic acid ABC transport
   meso-2,6-Diaminoheptanedioate [extracellular space] + ATP [cytosol] + H2O [cytosol] → meso-2,6-Diaminoheptanedioate [cytosol] + ADP [cytosol] + H+ [cytosol] + phosphate [cytosol]
   MetaNetX MNXR1433

159. transport of D-Glucuronate Diclofenac Acyl Glucuronide
   Diclofenac Acyl Glucuronide [extracellular space] → Diclofenac Acyl Glucuronide [cytosol]
   Genes: 1105269.3.1521_58.peg

160. beta-glucuronidase reaction product export Diclofenac
   Diclofenac [cytosol] → Diclofenac [extracellular space]

161. transport of D-Glucuronate Di-N-Desethylamiodarone Glucuronide Conjugate (DDEA_Glc)
   Di-N-Desethylamiodarone Glucuronide Conjugate (DDEA_Glc) [extracellular space] → Di-N-Desethylamiodarone Glucuronide Conjugate (DDEA_Glc) [cytosol]
   Genes: 1105269.3.1521_58.peg